Carbon metabolism - Enterobacter adelaidei
KEGG pathway eax01200
Organism: Enterobacter adelaidei (Prokaryotes > Bacteria > Enterobacteria > Enterobacter)
The steps and any description are KEGG's general ones. This genome's genes are matched to them by orthology.
Only part of this genome's gene assignments is listed here.
Class: Pathway map

Pentose phosphate pathway (Pentose phosphate cycle) (module M00004, complete in this genome)
Step 1: beta-D-Glucose 6-phosphate => D-Glucono-1,5-lactone 6-phosphate. beta-D-Glucose 6-phosphate + NADP+ <=> D-Glucono-1,5-lactone 6-phosphate + NADPH + H+ (R02736, EC 1.1.1.363, 1.1.1.49). Catalysed by glucose-6-phosphate 1-dehydrogenase: zwf (AAHF05_13160). Alternatively: beta-D-Glucose 6-phosphate + NAD+ <=> D-Glucono-1,5-lactone 6-phosphate + NADH + H+ (R10907, EC 1.1.1.363). Catalysed by glucose-6-phosphate 1-dehydrogenase: zwf.
Step 2: D-Glucono-1,5-lactone 6-phosphate => 6-Phospho-D-gluconate. D-Glucono-1,5-lactone 6-phosphate + H2O <=> 6-Phospho-D-gluconate (R02035, EC 3.1.1.31). Catalysed by 6-phosphogluconolactonase: AAHF05_02380, pgl (AAHF05_06380).
Step 3: 6-Phospho-D-gluconate => D-Ribulose 5-phosphate. 6-Phospho-D-gluconate + NADP+ <=> D-Ribulose 5-phosphate + CO2 + NADPH + H+ (R01528, EC 1.1.1.44). Catalysed by 6-phosphogluconate dehydrogenase: gndA (AAHF05_14360). Alternatively: 6-Phospho-D-gluconate + NAD+ <=> D-Ribulose 5-phosphate + CO2 + NADH + H+ (R10221, EC 1.1.1.343). Catalysed by 6-phosphogluconate dehydrogenase: gndA.
Step 4: D-Ribulose 5-phosphate <=> D-Xylulose 5-phosphate (R01529, EC 5.1.3.1). Catalysed by ribulose-phosphate 3-epimerase: rpe (AAHF05_20795).
Step 5: From the product of step 3: D-Ribulose 5-phosphate <=> D-Ribose 5-phosphate. D-Ribose 5-phosphate <=> D-Ribulose 5-phosphate (R01056, EC 5.3.1.6). Catalysed by ribose 5-phosphate isomerase A: rpiA (AAHF05_18560).
Step 6: D-Ribose 5-phosphate + D-Xylulose 5-phosphate <=> Sedoheptulose 7-phosphate + D-Glyceraldehyde 3-phosphate. Sedoheptulose 7-phosphate + D-Glyceraldehyde 3-phosphate <=> D-Ribose 5-phosphate + D-Xylulose 5-phosphate (R01641, EC 2.2.1.1). Catalysed by transketolase: AAHF05_13615, AAHF05_13620, AAHF05_15365, AAHF05_15370, tkt (AAHF05_16280), tkt (AAHF05_18600).
Step 7: Sedoheptulose 7-phosphate + D-Glyceraldehyde 3-phosphate <=> D-Erythrose 4-phosphate + D-Fructose 6-phosphate (R08575, EC 2.2.1.2). Catalysed by transaldolase: tal (AAHF05_03225), tal (AAHF05_16275).
Step 8: D-Erythrose 4-phosphate + D-Xylulose 5-phosphate <=> D-Fructose 6-phosphate + D-Glyceraldehyde 3-phosphate. D-Fructose 6-phosphate + D-Glyceraldehyde 3-phosphate <=> D-Erythrose 4-phosphate + D-Xylulose 5-phosphate (R01067, EC 2.2.1.1). Catalysed by transketolase: AAHF05_13615, AAHF05_13620, AAHF05_15365, AAHF05_15370, tkt.
Step 9: D-Fructose 6-phosphate <=> alpha-D-Glucose 6-phosphate. alpha-D-Glucose 6-phosphate <=> D-Fructose 6-phosphate (R13199, EC 5.3.1.9). Catalysed by glucose-6-phosphate isomerase: pgi (AAHF05_01275); glucose-6-phosphate isomerase, archaeal: AAHF05_03300, AAHF05_03305.
Step 10: alpha-D-Glucose 6-phosphate <=> beta-D-Glucose 6-phosphate (R02739, EC 5.3.1.9). Catalysed by glucose-6-phosphate isomerase: pgi; glucose-6-phosphate isomerase, archaeal: AAHF05_03300, AAHF05_03305.

Glycolysis (Embden-Meyerhof pathway), glucose => pyruvate (module M00001, complete in this genome)
Step 1: alpha-D-Glucose => alpha-D-Glucose 6-phosphate. ATP + alpha-D-Glucose <=> ADP + alpha-D-Glucose 6-phosphate (R01786, EC 2.7.1.2). Catalysed by glucokinase: glk (AAHF05_16055).
Step 2: alpha-D-Glucose 6-phosphate <=> D-Fructose 6-phosphate. Reaction R13199 (pgi, AAHF05_03300, AAHF05_03305), as in step 9 of module M00004.
Step 3: D-Fructose 6-phosphate => D-Fructose 1,6-bisphosphate. ATP + D-Fructose 6-phosphate <=> ADP + D-Fructose 1,6-bisphosphate (R00756, EC 2.7.1.11). Catalysed by 6-phosphofructokinase 1: pfkA (AAHF05_21975); 6-phosphofructokinase 2: pfkB (AAHF05_09170).
Step 4: D-Fructose 1,6-bisphosphate <=> Glycerone phosphate + D-Glyceraldehyde 3-phosphate (R01068, EC 4.1.2.13). Catalysed by fructose-bisphosphate aldolase, class II: AAHF05_01690, fbaA (AAHF05_18585); fructose-bisphosphate aldolase, class I: fbaB (AAHF05_14630).
Step 5: Glycerone phosphate <=> D-Glyceraldehyde 3-phosphate. D-Glyceraldehyde 3-phosphate <=> Glycerone phosphate (R01015, EC 5.3.1.1). Catalysed by triosephosphate isomerase (TIM): tpiA (AAHF05_21955).
Step 6: D-Glyceraldehyde 3-phosphate <=> 3-Phospho-D-glyceroyl phosphate. D-Glyceraldehyde 3-phosphate + Orthophosphate + NAD+ <=> 3-Phospho-D-glyceroyl phosphate + NADH + H+ (R01061, EC 1.2.1.12). Catalysed by glyceraldehyde 3-phosphate dehydrogenase (phosphorylating): gapA (AAHF05_08945), gap (AAHF05_10620), gap (AAHF05_12800).
Step 7: 3-Phospho-D-glyceroyl phosphate <=> 3-Phospho-D-glycerate. ATP + 3-Phospho-D-glycerate <=> ADP + 3-Phospho-D-glyceroyl phosphate (R01512, EC 2.7.2.3). Catalysed by phosphoglycerate kinase: pgk (AAHF05_18590).
Step 8: 3-Phospho-D-glycerate <=> 2-Phospho-D-glycerate. 2-Phospho-D-glycerate <=> 3-Phospho-D-glycerate (R01518, EC 5.4.2.11, 5.4.2.12). Catalysed by 2,3-bisphosphoglycerate-dependent phosphoglycerate mutase: gpmA (AAHF05_06320); 2,3-bisphosphoglycerate-independent phosphoglycerate mutase: gpmM (AAHF05_00655); 2,3-bisphosphoglycerate-dependent phosphoglycerate mutase: gpmB (AAHF05_03145).
Step 9: 2-Phospho-D-glycerate <=> Phosphoenolpyruvate. 2-Phospho-D-glycerate <=> Phosphoenolpyruvate + H2O (R00658, EC 4.2.1.11). Catalysed by enolase 1/2/3: eno (AAHF05_18055).
Step 10: Phosphoenolpyruvate => Pyruvate. ATP + Pyruvate <=> ADP + Phosphoenolpyruvate (R00200, EC 2.7.1.40). Catalysed by pyruvate kinase: pykF (AAHF05_09450), pyk (AAHF05_13170).

Citrate cycle (TCA cycle, Krebs cycle) (module M00009, complete in this genome)
Step 1: Acetyl-CoA + Oxaloacetate <=> Citrate. Citrate + CoA <=> Acetyl-CoA + H2O + Oxaloacetate (R00351, EC 2.3.3.1). Catalysed by citrate synthase: AAHF05_06135.
Step 2: Citrate => Isocitrate. Citrate <=> cis-Aconitate + H2O (R01325, EC 4.2.1.3). Catalysed by aconitate hydratase 2 / 2-methylisocitrate dehydratase: acnB (AAHF05_03735); aconitate hydratase A / 2-methylisocitrate dehydratase: acnA (AAHF05_12135). Then: Isocitrate <=> cis-Aconitate + H2O (R01900, EC 4.2.1.3). Catalysed by aconitate hydratase 2 / 2-methylisocitrate dehydratase: acnB; aconitate hydratase A / 2-methylisocitrate dehydratase: acnA. Alternatively: Citrate <=> Isocitrate (R01324, EC 4.2.1.3). Catalysed by aconitate hydratase 2 / 2-methylisocitrate dehydratase: acnB; aconitate hydratase A / 2-methylisocitrate dehydratase: acnA.
Step 3: Isocitrate => 2-Oxoglutarate. Isocitrate + NADP+ <=> Oxalosuccinate + NADPH + H+ (R01899, EC 1.1.1.42). Catalysed by isocitrate dehydrogenase: icd (AAHF05_08835). Then: Oxalosuccinate <=> 2-Oxoglutarate + CO2 (R00268, EC 1.1.1.42). Catalysed by isocitrate dehydrogenase: icd. Alternatively: Isocitrate + NADP+ <=> 2-Oxoglutarate + CO2 + NADPH + H+ (R00267, EC 1.1.1.42). Catalysed by isocitrate dehydrogenase: icd.
Step 4: 2-Oxoglutarate + Enzyme N6-(lipoyl)lysine => [Dihydrolipoyllysine-residue succinyltransferase] S-succinyldihydrolipoyllysine. 2-Oxoglutarate + Thiamin diphosphate <=> 3-Carboxy-1-hydroxypropyl-ThPP + CO2 (R00621, EC 1.2.4.2). Catalysed by 2-oxoglutarate dehydrogenase E1 component: sucA (AAHF05_06160). Then: 3-Carboxy-1-hydroxypropyl-ThPP + Enzyme N6-(lipoyl)lysine <=> [Dihydrolipoyllysine-residue succinyltransferase] S-succinyldihydrolipoyllysine + Thiamin diphosphate (R03316, EC 1.2.4.2). Catalysed by 2-oxoglutarate dehydrogenase E1 component: sucA. Alternatively: 2-Oxoglutarate + Enzyme N6-(lipoyl)lysine <=> [Dihydrolipoyllysine-residue succinyltransferase] S-succinyldihydrolipoyllysine + CO2 (R01700, EC 1.2.4.2). Catalysed by 2-oxoglutarate dehydrogenase E1 component: sucA.
Step 5: [Dihydrolipoyllysine-residue succinyltransferase] S-succinyldihydrolipoyllysine => Succinyl-CoA + Enzyme N6-(dihydrolipoyl)lysine. Succinyl-CoA + Enzyme N6-(dihydrolipoyl)lysine <=> CoA + [Dihydrolipoyllysine-residue succinyltransferase] S-succinyldihydrolipoyllysine (R02570, EC 2.3.1.61). Catalysed by 2-oxoglutarate dehydrogenase E2 component (dihydrolipoamide succinyltransferase): odhB (AAHF05_06165).
Step 6: Enzyme N6-(dihydrolipoyl)lysine => Enzyme N6-(lipoyl)lysine. Enzyme N6-(dihydrolipoyl)lysine + NAD+ <=> Enzyme N6-(lipoyl)lysine + NADH + H+ (R07618, EC 1.8.1.4). Catalysed by dihydrolipoyl dehydrogenase: lpdA (AAHF05_03710).
Step 7: Succinyl-CoA <=> Succinate. ATP + Succinate + CoA <=> ADP + Orthophosphate + Succinyl-CoA (R00405, EC 6.2.1.5). Catalysed by succinyl-CoA synthetase alpha subunit: sucD (AAHF05_06175); succinyl-CoA synthetase beta subunit: sucC (AAHF05_06170).
Step 8: Succinate <=> Fumarate. Quinone + Succinate <=> Hydroquinone + Fumarate (R02164, EC 1.3.5.1). Catalysed by succinate dehydrogenase flavoprotein subunit: sdhA (AAHF05_06150); succinate dehydrogenase iron-sulfur subunit: sdhB (AAHF05_06155); succinate dehydrogenase cytochrome b subunit: sdhC (AAHF05_06140); succinate dehydrogenase membrane anchor subunit: sdhD (AAHF05_06145); succinate dehydrogenase flavoprotein subunit: frdA (AAHF05_01965); succinate dehydrogenase iron-sulfur subunit: frdB (AAHF05_01960); succinate dehydrogenase subunit C: frdC (AAHF05_01955); succinate dehydrogenase subunit D: frdD (AAHF05_01950).
Step 9: Fumarate <=> (S)-Malate. (S)-Malate <=> Fumarate + H2O (R01082, EC 4.2.1.2). Catalysed by fumarate hydratase, class I: AAHF05_07625, fumA (AAHF05_09785), fumA (AAHF05_13860); fumarate hydratase, class II: fumC (AAHF05_09790).
Step 10: (S)-Malate => Oxaloacetate. (S)-Malate + NAD+ <=> Oxaloacetate + NADH + H+ (R00342, EC 1.1.1.37). Catalysed by malate dehydrogenase: mdh (AAHF05_20170). Alternatively: (S)-Malate + Quinone <=> Oxaloacetate + Hydroquinone (R00361, EC 1.1.5.4). Catalysed by malate dehydrogenase (quinone): mqo (AAHF05_15095).

Glyoxylate cycle (module M00012, complete in this genome)
Step 1: Acetyl-CoA + Oxaloacetate <=> Citrate. Reaction R00351 (AAHF05_06135), as in step 1 of module M00009.
Step 2: Citrate => cis-Aconitate. Reaction R01325 (acnB, acnA), as in step 2 of module M00009.
Step 3: cis-Aconitate => Isocitrate. Reaction R01900 (acnB, acnA), as in step 2 of module M00009.
Step 4: Isocitrate => Glyoxylate. Isocitrate <=> Succinate + Glyoxylate (R00479, EC 4.1.3.1). Catalysed by isocitrate/methylisocitrate lyase: aceA (AAHF05_01220).
Step 5: Acetyl-CoA + Glyoxylate <=> (S)-Malate. (S)-Malate + CoA <=> Acetyl-CoA + H2O + Glyoxylate (R00472, EC 2.3.3.9). Catalysed by malate synthase: aceB (AAHF05_01215).
Step 6: (S)-Malate <=> Oxaloacetate. Reaction R00342 (mdh), as in step 10 of module M00009.

Entner-Doudoroff pathway, glucose-6P => glyceraldehyde-3P + pyruvate (module M00008, complete in this genome)
Step 1: beta-D-Glucose 6-phosphate => D-Glucono-1,5-lactone 6-phosphate. Reaction R02736 (zwf), as in step 1 of module M00004.
Step 2: D-Glucono-1,5-lactone 6-phosphate => 6-Phospho-D-gluconate. Reaction R02035 (AAHF05_02380, pgl), as in step 2 of module M00004.
Step 3: 6-Phospho-D-gluconate => 2-Dehydro-3-deoxy-6-phospho-D-gluconate. 6-Phospho-D-gluconate <=> 2-Dehydro-3-deoxy-6-phospho-D-gluconate + H2O (R02036, EC 4.2.1.12). Catalysed by phosphogluconate dehydratase: edd (AAHF05_13155).
Step 4: 2-Dehydro-3-deoxy-6-phospho-D-gluconate <=> D-Glyceraldehyde 3-phosphate + Pyruvate (R05605, EC 4.1.2.14). Catalysed by 2-dehydro-3-deoxyphosphogluconate aldolase / (4S)-4-hydroxy-2-oxoglutarate aldolase: kdgA (AAHF05_13150).

Glycine cleavage system (module M00621, complete in this genome)
Step 1: Glycine + Lipoylprotein <=> [Protein]-S8-aminomethyldihydrolipoyllysine + CO2 (R03425, EC 1.4.4.2). Catalysed by glycine cleavage system P protein (glycine dehydrogenase): gcvP (AAHF05_18505).
Step 2: [Protein]-S8-aminomethyldihydrolipoyllysine + Tetrahydrofolate <=> Dihydrolipoylprotein + 5,10-Methylenetetrahydrofolate + Ammonia (R04125, EC 2.1.2.10). Catalysed by glycine cleavage system T protein (aminomethyltransferase): gcvT (AAHF05_18515).
Step 3: Dihydrolipoylprotein => Lipoylprotein. Dihydrolipoylprotein + NAD+ <=> Lipoylprotein + NADH + H+ (R03815, EC 1.8.1.4). Catalysed by dihydrolipoyl dehydrogenase: lpdA.
Step 4: From the substrate of step 2: Glycine + Tetrahydrofolate => Ammonia + 5,10-Methylenetetrahydrofolate. Glycine + Tetrahydrofolate + NAD+ <=> 5,10-Methylenetetrahydrofolate + Ammonia + CO2 + NADH + H+ (R01221, EC 1.4.1.27). Catalysed by glycine cleavage system P protein (glycine dehydrogenase): gcvP; dihydrolipoyl dehydrogenase: lpdA; glycine cleavage system T protein (aminomethyltransferase): gcvT; glycine cleavage system H protein: gcvH (AAHF05_18510).

Serine biosynthesis, glycerate-3P => serine (module M00020, complete in this genome)
Step 1: 3-Phospho-D-glycerate => 3-Phosphonooxypyruvate. 3-Phospho-D-glycerate + NAD+ <=> 3-Phosphonooxypyruvate + NADH + H+ (R01513, EC 1.1.1.95). Catalysed by D-3-phosphoglycerate dehydrogenase / 2-oxoglutarate reductase: serA (AAHF05_18555).
Step 2: 3-Phosphonooxypyruvate => O-Phospho-L-serine. O-Phospho-L-serine + 2-Oxoglutarate <=> 3-Phosphonooxypyruvate + L-Glutamate (R04173, EC 2.6.1.52). Catalysed by phosphoserine aminotransferase: serC (AAHF05_07265).
Step 3: O-Phospho-L-serine => L-Serine. O-Phospho-L-serine + H2O <=> L-Serine + Orthophosphate (R00582, EC 3.1.3.3). Catalysed by phosphoserine phosphatase: serB (AAHF05_03100).

Pyruvate oxidation, pyruvate => acetyl-CoA (module M00307, complete in this genome)
Step 1: Pyruvate + Thiamin diphosphate => 2-(alpha-Hydroxyethyl)thiamine diphosphate. Pyruvate + Thiamin diphosphate <=> 2-(alpha-Hydroxyethyl)thiamine diphosphate + CO2 (R00014, EC 1.2.4.1). Catalysed by pyruvate dehydrogenase E1 component: aceE (AAHF05_03700).
Step 2: 2-(alpha-Hydroxyethyl)thiamine diphosphate + Enzyme N6-(lipoyl)lysine <=> [Dihydrolipoyllysine-residue acetyltransferase] S-acetyldihydrolipoyllysine + Thiamin diphosphate (R03270, EC 1.2.4.1). Catalysed by pyruvate dehydrogenase E1 component: aceE.
Step 3: [Dihydrolipoyllysine-residue acetyltransferase] S-acetyldihydrolipoyllysine => Acetyl-CoA + Enzyme N6-(dihydrolipoyl)lysine. Acetyl-CoA + Enzyme N6-(dihydrolipoyl)lysine <=> CoA + [Dihydrolipoyllysine-residue acetyltransferase] S-acetyldihydrolipoyllysine (R02569, EC 2.3.1.12). Catalysed by pyruvate dehydrogenase E2 component (dihydrolipoyllysine-residue acetyltransferase): aceF (AAHF05_03705).
* Alternative to steps 1-3: Pyruvate => Acetyl-CoA. Pyruvate + CoA + NAD+ <=> Acetyl-CoA + CO2 + NADH + H+ (R00209, EC 1.2.1.104). Catalysed by pyruvate dehydrogenase E1 component: aceE; dihydrolipoyl dehydrogenase: lpdA; pyruvate dehydrogenase E2 component (dihydrolipoyllysine-residue acetyltransferase): aceF. Alternatively: 2 Reduced ferredoxin + Acetyl-CoA + CO2 + 2 H+ <=> 2 Oxidized ferredoxin + Pyruvate + CoA (R01196, EC 1.2.7.1). Catalysed by pyruvate-ferredoxin/flavodoxin oxidoreductase: nifJ (AAHF05_11840). Alternatively: Pyruvate + CoA + Oxidized flavodoxin <=> Acetyl-CoA + CO2 + Reduced flavodoxin (R10866, EC 1.2.8.1). Catalysed by pyruvate-ferredoxin/flavodoxin oxidoreductase: nifJ.
Step 4: Enzyme N6-(dihydrolipoyl)lysine => Enzyme N6-(lipoyl)lysine. Reaction R07618 (lpdA), as in step 6 of module M00009.

Cysteine biosynthesis, serine => cysteine (module M00021, complete in this genome)
Step 1: L-Serine => O-Acetyl-L-serine. L-Serine + Acetyl-CoA <=> O-Acetyl-L-serine + CoA (R00586, EC 2.3.1.30). Catalysed by serine O-acetyltransferase: cysE (AAHF05_00680).
Step 2: O-Acetyl-L-serine + Hydrogen sulfide => L-Cysteine. O-Acetyl-L-serine + Hydrogen sulfide <=> L-Cysteine + Acetate (R00897, EC 2.5.1.47). Catalysed by cysteine synthase: cysK (AAHF05_16190).

Phosphate acetyltransferase-acetate kinase pathway, acetyl-CoA => acetate (module M00579, complete in this genome)
Step 1: Acetyl-CoA <=> Acetyl phosphate. Acetyl-CoA + Orthophosphate <=> CoA + Acetyl phosphate (R00230, EC 2.3.1.8). Catalysed by phosphate acetyltransferase: pta (AAHF05_15360).
Step 2: Acetyl phosphate <=> Acetate. ATP + Acetate <=> ADP + Acetyl phosphate (R00315, EC 2.7.2.1). Catalysed by acetate kinase: ackA (AAHF05_15355).

Reductive pentose phosphate cycle (Calvin cycle) (module M00165, partly present)
Step 1: CO2 + D-Ribulose 1,5-bisphosphate => 3-Phospho-D-glycerate. Reaction R00024.
Step 2: 3-Phospho-D-glycerate <=> 3-Phospho-D-glyceroyl phosphate. Reaction R01512 (pgk), as in step 7 of module M00001.
Step 3: 3-Phospho-D-glyceroyl phosphate <=> D-Glyceraldehyde 3-phosphate. Reaction R01061 (gapA, gap), as in step 6 of module M00001.
Step 4: D-Glyceraldehyde 3-phosphate <=> Glycerone phosphate. Reaction R01015 (tpiA), as in step 5 of module M00001.
Step 5: D-Glyceraldehyde 3-phosphate + Glycerone phosphate <=> D-Fructose 1,6-bisphosphate. Reaction R01068 (AAHF05_01690, fbaA, fbaB), as in step 4 of module M00001.
Step 6: D-Fructose 1,6-bisphosphate => D-Fructose 6-phosphate. D-Fructose 1,6-bisphosphate + H2O <=> D-Fructose 6-phosphate + Orthophosphate (R00762, EC 3.1.3.11). Catalysed by fructose-1,6-bisphosphatase II: glpX (AAHF05_21935); fructose-1,6-bisphosphatase I: fbp (AAHF05_02315).
Step 7: D-Fructose 6-phosphate + D-Glyceraldehyde 3-phosphate <=> D-Erythrose 4-phosphate + D-Xylulose 5-phosphate. Reaction R01067 (AAHF05_13615, AAHF05_13620, AAHF05_15365, AAHF05_15370, tkt), as in step 8 of module M00004.
Step 8: D-Erythrose 4-phosphate + Glycerone phosphate => Sedoheptulose 1,7-bisphosphate. Sedoheptulose 1,7-bisphosphate <=> Glycerone phosphate + D-Erythrose 4-phosphate (R01829, EC 4.1.2.13). Catalysed by fructose-bisphosphate aldolase, class II: AAHF05_01690, fbaA; fructose-bisphosphate aldolase, class I: fbaB.
Step 9: From the product of step 7: D-Erythrose 4-phosphate + D-Fructose 6-phosphate <=> Sedoheptulose 7-phosphate + D-Glyceraldehyde 3-phosphate. Reaction R08575 (tal), as in step 7 of module M00004.
Step 10: From the product of step 8: Sedoheptulose 1,7-bisphosphate => Sedoheptulose 7-phosphate. Reaction R01845.
Step 11: Sedoheptulose 7-phosphate + D-Glyceraldehyde 3-phosphate <=> D-Ribose 5-phosphate + D-Xylulose 5-phosphate. Reaction R01641 (AAHF05_13615, AAHF05_13620, AAHF05_15365, AAHF05_15370, tkt), as in step 6 of module M00004.
Step 12: D-Ribose 5-phosphate <=> D-Ribulose 5-phosphate. Reaction R01056 (rpiA), as in step 5 of module M00004.
Step 13: From the product of step 11: D-Xylulose 5-phosphate <=> D-Ribulose 5-phosphate. Reaction R01529 (rpe), as in step 4 of module M00004.
Step 14: D-Ribulose 5-phosphate => D-Ribulose 1,5-bisphosphate. ATP + D-Ribulose 5-phosphate <=> ADP + D-Ribulose 1,5-bisphosphate (R01523, EC 2.7.1.19). Catalysed by phosphoribulokinase: AAHF05_20715.

Reductive citrate cycle (Arnon-Buchanan cycle) (module M00173, partly present)
Step 1: Acetyl-CoA <=> Pyruvate. Reaction R01196 (nifJ), as in the alternative to steps 1-3 of module M00307. Alternatively: Reaction R10866 (nifJ), as in the alternative to steps 1-3 of module M00307.
Step 2: Pyruvate => Phosphoenolpyruvate. ATP + Pyruvate + H2O <=> AMP + Phosphoenolpyruvate + Orthophosphate (R00199, EC 2.7.9.2). Catalysed by pyruvate, water dikinase: ppsA (AAHF05_09330).
Step 3: Phosphoenolpyruvate => Oxaloacetate. Orthophosphate + Oxaloacetate <=> H2O + Phosphoenolpyruvate + CO2 (R00345, EC 4.1.1.31). Catalysed by phosphoenolpyruvate carboxylase: ppc (AAHF05_21805).
Step 4: Oxaloacetate <=> (S)-Malate. Reaction R00342 (mdh), as in step 10 of module M00009.
Step 5: (S)-Malate <=> Fumarate. Reaction R01082 (AAHF05_07625, fumA, fumC), as in step 9 of module M00009.
Step 6: Fumarate <=> Succinate. Reaction R02164 (sdhA, sdhB, sdhC, sdhD, frdA, frdB, frdC, frdD), as in step 8 of module M00009.
Step 7: Succinate <=> Succinyl-CoA. Reaction R00405 (sucD, sucC), as in step 7 of module M00009.
Step 8: Succinyl-CoA <=> 2-Oxoglutarate. Reaction R01197.
Step 9: 2-Oxoglutarate <=> Isocitrate. Reaction R00267 (icd), as in step 3 of module M00009.
Step 10: Isocitrate => cis-Aconitate. Reaction R01900 (acnB, acnA), as in step 2 of module M00009.
Step 11: cis-Aconitate => Citrate. Reaction R01325 (acnB, acnA), as in step 2 of module M00009.
Step 12: Citrate => (3S)-Citryl-CoA. Reaction R01322.
Step 13: (3S)-Citryl-CoA => Oxaloacetate + Acetyl-CoA. Reaction R00354.

Further reactions
* Acetyl-CoA => Malonyl-CoA. ATP + Acetyl-CoA + HCO3- <=> ADP + Orthophosphate + Malonyl-CoA (R00742, EC 6.4.1.2). Catalysed by acetyl-CoA carboxylase, biotin carboxylase subunit: accC (AAHF05_20290); acetyl-CoA carboxylase carboxyl transferase subunit alpha: accA (AAHF05_04055); acetyl-CoA carboxylase carboxyl transferase subunit beta: accD (AAHF05_15495); acetyl-CoA carboxylase biotin carboxyl carrier protein: accB (AAHF05_20285).
* 3-Hydroxypropionyl-CoA => Propenoyl-CoA. 3-Hydroxypropionyl-CoA <=> Propenoyl-CoA + H2O (R03045, EC 4.2.1.17). Catalysed by 3-hydroxyacyl-CoA dehydrogenase / enoyl-CoA hydratase / 3-hydroxybutyryl-CoA epimerase: fadJ (AAHF05_15580); 3-hydroxyacyl-CoA dehydrogenase / enoyl-CoA hydratase / 3-hydroxybutyryl-CoA epimerase / enoyl-CoA isomerase: fadB (AAHF05_21340).
* Crotonoyl-CoA <=> (S)-3-Hydroxybutanoyl-CoA. (S)-3-Hydroxybutanoyl-CoA <=> Crotonoyl-CoA + H2O (R03026, EC 4.2.1.17). Catalysed by 3-hydroxyacyl-CoA dehydrogenase / enoyl-CoA hydratase / 3-hydroxybutyryl-CoA epimerase: fadJ; 3-hydroxyacyl-CoA dehydrogenase / enoyl-CoA hydratase / 3-hydroxybutyryl-CoA epimerase / enoyl-CoA isomerase: fadB.
* (S)-3-Hydroxybutanoyl-CoA <=> Acetoacetyl-CoA. (S)-3-Hydroxybutanoyl-CoA + NAD+ <=> Acetoacetyl-CoA + NADH + H+ (R01975, EC 1.1.1.35). Catalysed by 3-hydroxyacyl-CoA dehydrogenase / enoyl-CoA hydratase / 3-hydroxybutyryl-CoA epimerase: fadJ; 3-hydroxyacyl-CoA dehydrogenase / enoyl-CoA hydratase / 3-hydroxybutyryl-CoA epimerase / enoyl-CoA isomerase: fadB.
* Acetoacetyl-CoA <=> Acetyl-CoA. 2 Acetyl-CoA <=> CoA + Acetoacetyl-CoA (R00238, EC 2.3.1.9). Catalysed by acetyl-CoA C-acetyltransferase: AAHF05_09270, AAHF05_18360.
* Hydrogen peroxide => Oxygen. 2 Hydrogen peroxide <=> Oxygen + 2 H2O (R00009, EC 1.11.1.6). Catalysed by catalase: katE (AAHF05_09130).
* Glycine => L-Serine. 5,10-Methylenetetrahydrofolate + Glycine + H2O <=> Tetrahydrofolate + L-Serine (R00945, EC 2.1.2.1). Catalysed by glycine hydroxymethyltransferase: glyA (AAHF05_16810).
* (S)-Malate <=> Pyruvate. (S)-Malate + NAD+ <=> Pyruvate + CO2 + NADH + H+ (R00214, EC 1.1.1.38). Catalysed by malate dehydrogenase (oxaloacetate-decarboxylating): AAHF05_11370, AAHF05_11640.
* Acetate => Acetyl-CoA. ATP + Acetate + CoA <=> AMP + Diphosphate + Acetyl-CoA (R00235, EC 6.2.1.1). Catalysed by acetyl-CoA synthetase: acs (AAHF05_01655).
* CO2 => Formate. CO2 + Hydrogen <=> Formate (R12754, EC 1.17.98.5). Catalysed by formate dehydrogenase (hydrogenase) / hydrogen-dependent carbon dioxide reductase: fdhF (AAHF05_01675), fdhF (AAHF05_09380).
* 10-Formyltetrahydrofolate => 5,10-Methenyltetrahydrofolate. 5,10-Methenyltetrahydrofolate + H2O <=> 10-Formyltetrahydrofolate + H+ (R01655, EC 3.5.4.9). Catalysed by methylenetetrahydrofolate dehydrogenase (NADP+) / methenyltetrahydrofolate cyclohydrolase: folD (AAHF05_05235).
* 5,10-Methenyltetrahydrofolate => 5,10-Methylenetetrahydrofolate. 5,10-Methylenetetrahydrofolate + NADP+ <=> 5,10-Methenyltetrahydrofolate + NADPH (R01220, EC 1.5.1.5). Catalysed by methylenetetrahydrofolate dehydrogenase (NADP+) / methenyltetrahydrofolate cyclohydrolase: folD.
* 5,10-Methylenetetrahydrofolate => 5-Methyltetrahydrofolate. 5-Methyltetrahydrofolate + NAD+ <=> 5,10-Methylenetetrahydrofolate + NADH + H+ (R07168, EC 1.5.1.54). Catalysed by methylenetetrahydrofolate reductase (NADH): metF (AAHF05_21860).
* 3-Oxopropanoate => Acetyl-CoA. 3-Oxopropanoate + CoA + NAD+ <=> Acetyl-CoA + CO2 + NADH + H+ (R00705, EC 1.2.1.18, 1.2.1.27). Catalysed by malonate-semialdehyde dehydrogenase (acetylating) / methylmalonate-semialdehyde dehydrogenase: AAHF05_16545.
* 3-Oxopropanoate => Acetyl-CoA. 3-Oxopropanoate + CoA + NADP+ <=> Acetyl-CoA + CO2 + NADPH + H+ (R00706, EC 1.2.1.18). Catalysed by malonate-semialdehyde dehydrogenase (acetylating) / methylmalonate-semialdehyde dehydrogenase: AAHF05_16545.
* 2-Dehydro-3-deoxy-D-gluconate => 2-Dehydro-3-deoxy-6-phospho-D-gluconate. ATP + 2-Dehydro-3-deoxy-D-gluconate <=> ADP + 2-Dehydro-3-deoxy-6-phospho-D-gluconate (R01541, EC 2.7.1.45). Catalysed by 2-dehydro-3-deoxygluconokinase: AAHF05_00955, AAHF05_21215.
* Oxaloacetate => Phosphoenolpyruvate. ATP + Oxaloacetate <=> ADP + Phosphoenolpyruvate + CO2 (R00341, EC 4.1.1.49). Catalysed by phosphoenolpyruvate carboxykinase (ATP): pckA (AAHF05_20875).
* (S)-Malate <=> Pyruvate + CO2. (S)-Malate + NADP+ <=> Pyruvate + CO2 + NADPH + H+ (R00216, EC 1.1.1.40). Catalysed by malate dehydrogenase (oxaloacetate-decarboxylating)(NADP+): maeB (AAHF05_16270).
* D-Ribose 5-phosphate <=> 5-Phospho-alpha-D-ribose 1-diphosphate. ATP + D-Ribose 5-phosphate <=> AMP + 5-Phospho-alpha-D-ribose 1-diphosphate (R01049, EC 2.7.6.1). Catalysed by ribose-phosphate pyrophosphokinase: prs (AAHF05_12535).
* L-Glutamate => L-threo-3-Methylaspartate. L-threo-3-Methylaspartate <=> L-Glutamate (R00262, EC 5.4.99.1). Catalysed by methylaspartate mutase sigma subunit: glmS (AAHF05_07665); methylaspartate mutase epsilon subunit: AAHF05_07655.
* L-threo-3-Methylaspartate => Mesaconate. L-threo-3-Methylaspartate <=> Mesaconate + Ammonia (R03696, EC 4.3.1.2). Catalysed by methylaspartate ammonia-lyase: AAHF05_07650.
* (Z)-But-2-ene-1,2,3-tricarboxylate <=> (2S,3R)-3-Hydroxybutane-1,2,3-tricarboxylate. (2S,3R)-3-Hydroxybutane-1,2,3-tricarboxylate <=> (Z)-But-2-ene-1,2,3-tricarboxylate + H2O (R04425, EC 4.2.1.99). Catalysed by aconitate hydratase 2 / 2-methylisocitrate dehydratase: acnB; aconitate hydratase A / 2-methylisocitrate dehydratase: acnA.
* (S)-3-Hydroxybutanoyl-CoA <=> Acetoacetyl-CoA. (S)-3-Hydroxybutanoyl-CoA + NADP+ <=> Acetoacetyl-CoA + NADPH + H+ (R01976, EC 1.1.1.157). Catalysed by 3-hydroxybutyryl-CoA dehydrogenase: paaH (AAHF05_10365).
* 2-Oxoglutarate => Succinyl-CoA. 2-Oxoglutarate + CoA + NAD+ <=> Succinyl-CoA + CO2 + NADH + H+ (R08549, EC 1.2.1.105). Catalysed by 2-oxoglutarate dehydrogenase E1 component: sucA; dihydrolipoyl dehydrogenase: lpdA; 2-oxoglutarate dehydrogenase E2 component (dihydrolipoamide succinyltransferase): odhB.
* alpha-D-Glucose 6-phosphate <=> beta-D-Fructose 6-phosphate (R02740, EC 5.3.1.9). Catalysed by glucose-6-phosphate isomerase: pgi; glucose-6-phosphate isomerase, archaeal: AAHF05_03300, AAHF05_03305.
* L-Serine => Ammonia + Pyruvate. L-Serine <=> Pyruvate + Ammonia (R00220, EC 4.3.1.17, 4.3.1.19). Catalysed by L-serine dehydratase: sdaA (AAHF05_12965), AAHF05_18140; threonine dehydratase: tdcB (AAHF05_19625), ilvA (AAHF05_21665).
* Ammonia => Carbamoyl phosphate. ATP + Ammonia + HCO3- <=> ADP + Carbamoyl phosphate + H2O (R00150, EC 2.7.2.2). Catalysed by carbamate kinase: arcC (AAHF05_02470), AAHF05_17400.
* Formate => CO2. Formate + NAD+ <=> H+ + CO2 + NADH (R00519, EC 1.17.1.9). Catalysed by formate dehydrogenase major subunit: fdnG (AAHF05_22075); formate dehydrogenase iron-sulfur subunit: fdxH (AAHF05_22080); formate dehydrogenase subunit gamma: fdoI (AAHF05_22085).
* D-Gluconic acid => 6-Phospho-D-gluconate. ATP + D-Gluconic acid <=> ADP + 6-Phospho-D-gluconate (R01737, EC 2.7.1.12). Catalysed by gluconokinase: gntK (AAHF05_01485).
* Formaldehyde => Formate. S-Formylglutathione + H2O <=> Formate + Glutathione (R00527, EC 3.1.2.12). Catalysed by S-formylglutathione hydrolase: fghA (AAHF05_14925).
* Formaldehyde => Formate. S-(Hydroxymethyl)glutathione + NAD+ <=> S-Formylglutathione + NADH + H+ (R06983, EC 1.1.1.284). Catalysed by S-(hydroxymethyl)glutathione dehydrogenase / alcohol dehydrogenase: AAHF05_10725, AAHF05_23085.

Modules complete in this genome
* Serine biosynthesis, glycerate-3P => serine (M00020)
* Cysteine biosynthesis, serine => cysteine (M00021)
* Citrate cycle, first carbon oxidation, oxaloacetate => 2-oxoglutarate (M00010)
* Citrate cycle, second carbon oxidation, 2-oxoglutarate => oxaloacetate (M00011)
* Glyoxylate cycle (M00012)
* Glycolysis, core module involving three-carbon compounds (M00002)
* Pentose phosphate pathway (Pentose phosphate cycle) (M00004)
* PRPP biosynthesis, ribose-5P => PRPP (M00005)
* Pentose phosphate pathway, oxidative phase, glucose-6P => ribulose-5P (M00006)
* Glycolysis (Embden-Meyerhof pathway), glucose => pyruvate (M00001)
* Pentose phosphate pathway, non-oxidative phase, fructose-6P => ribose-5P (M00007)
* Entner-Doudoroff pathway, glucose-6P => glyceraldehyde-3P + pyruvate (M00008)
* Citrate cycle (TCA cycle, Krebs cycle) (M00009)
* Glycine cleavage system (M00621)
* Phosphate acetyltransferase-acetate kinase pathway, acetyl-CoA => acetate (M00579)
* CAM (Crassulacean acid metabolism), dark (M00168)
* Pyruvate oxidation, pyruvate => acetyl-CoA (M00307)
